AGORA2 Mycobacterium abscessus 4S 0116 R: Ubiquinone and other terpenoid-quinone biosynthesis
Organism: Mycobacterium abscessus 4S 0116 R
19 reactions and 11 genes.
Reactions are grouped by the subsystem they have in other AGORA2 strains.

reaction | equation | compartment | EC | gene rule | PMID
AMMQLT8: S-adenosylmethione:2-demthylmenaquinole methyltransferase (menaquinone 8) | 2-Demethylmenaquinol 8 + S-Adenosyl-L-methionine => S-Adenosyl-L-homocysteine + proton + Menaquinol 8 | cytoplasm | 2.1.1.163 | - | -
AMMQT8r: S-adenosylmethione:2-demthylmenaquinone methyltransferase (menaquinone 8) | 2-Demethylmenaquinone 8 + S-Adenosyl-L-methionine <=> S-Adenosyl-L-homocysteine + proton + Menaquinone 8 | cytoplasm | - | 1001725.3.3710.peg | -
CHRPL: Chorismate pyruvate lyase | chorismate => 4-hydroxybenzoate + Pyruvate | cytoplasm | 4.1.3.40 | - | -
HBZOPT: Hydroxybenzoate octaprenyltransferase | 4-hydroxybenzoate + all-trans-Octaprenyl diphosphate => 3-Octaprenyl-4-hydroxybenzoate + Diphosphate | cytoplasm | 2.5.1.39 | - | -
OPHBDC: Octaprenyl-hydroxybenzoate decarboxylase | 3-Octaprenyl-4-hydroxybenzoate + proton => 2-Octaprenylphenol + Carbon dioxide | cytoplasm | 4.1.1.- | - | -
OPHHX3: 2-Octaprenylphenol hydroxylase (anaerobic) | 2-Octaprenylphenol + 2 ATP + 3 Water + Nicotinamide adenine dinucleotide => 2-Octaprenyl-6-hydroxyphenol + 2 ADP + 3 proton + Nicotinamide adenine dinucleotide - reduced + 2 hydrogenphosphate | cytoplasm | - | - | -
OHPHM: 2-octaprenyl-6-hydroxyphenol methylase | 2-Octaprenyl-6-hydroxyphenol + S-Adenosyl-L-methionine => 2-Octaprenyl-6-methoxyphenol + S-Adenosyl-L-homocysteine + proton | cytoplasm | 2.1.1.222, 2.1.1.64 | - | -
OMPHHX3: 2-octaprenyl-6-methoxyphenol hydroxylase (anaerobic) | 2-Octaprenyl-6-methoxyphenol + 2 ATP + 3 Water + Nicotinamide adenine dinucleotide => 2-Octaprenyl-6-methoxy-1,4-benzoquinol + 2 ADP + 3 proton + Nicotinamide adenine dinucleotide - reduced + 2 hydrogenphosphate | cytoplasm | 1.14.13.- | - | -
OMBZLM: 2-Octaprenyl-6-methoxy-benzoquinol methylase | 2-Octaprenyl-6-methoxy-1,4-benzoquinol + S-Adenosyl-L-methionine => 2-Octaprenyl-3-methyl-6-methoxy- 1,4-benzoquinol + S-Adenosyl-L-homocysteine + proton | cytoplasm | 2.1.1.201 | - | -
OMMBLHX3: 2-Octaprenyl-3-methyl-6-methoxy-1,4-benzoquinol hydroxylase (anaerobic) | 2-Octaprenyl-3-methyl-6-methoxy- 1,4-benzoquinol + 2 ATP + 3 Water + Nicotinamide adenine dinucleotide => 2-Octaprenyl-3-methyl-5-hydroxy-6-methoxy-1,4-benzoquinol + 2 ADP + 3 proton + Nicotinamide adenine dinucleotide - reduced + 2 hydrogenphosphate | cytoplasm | 1.14.13.- | - | -
DMQMT: 3-Dimethylubiquinonol 3-methyltransferase | 2-Octaprenyl-3-methyl-5-hydroxy-6-methoxy-1,4-benzoquinol + S-Adenosyl-L-methionine => S-Adenosyl-L-homocysteine + proton + Ubiquinol-8 | cytoplasm | 2.1.1.64 | - | -
ICHORS: isochorismate synthase | chorismate <=> Isochorismate | cytoplasm | 5.4.99.6 | 1001725.3.3334.peg | -
SEPHCHS: 2-succinyl-5-enolpyruvyl-6-hydroxy-3-cyclohexene-1-carboxylic-acid synthase | 2-Oxoglutarate + proton + Isochorismate => 2-Succinyl-5-enolpyruvyl-6-hydroxy-3-cyclohexene-1-carboxylate + Carbon dioxide | cytoplasm | 2.2.1.9 | 1001725.3.3713.peg | -
SHCHCS3: 2-succinyl-6-hydroxy-2,4-cyclohexadiene-1-carboxylate synthase | 2-Succinyl-5-enolpyruvyl-6-hydroxy-3-cyclohexene-1-carboxylate => 2-Succinyl-6-hydroxy-2,4-cyclohexadiene-1-carboxylate + Pyruvate | cytoplasm | 4.2.99.20 | 1001725.3.44.peg or 1001725.3.3714.peg | -
SUCBZS: O-succinylbenzoate-CoA synthase | 2-Succinyl-6-hydroxy-2,4-cyclohexadiene-1-carboxylate => Water + o-Succinylbenzoate | cytoplasm | 4.2.1.- | 1001725.3.3715.peg | -
SUCBZL: o-succinylbenzoate-CoA ligase | ATP + Coenzyme A + o-Succinylbenzoate => AMP + Diphosphate + O-Succinylbenzoyl-CoA | cytoplasm | 6.2.1.26 | 1001725.3.3733.peg or 1001725.3.4450.peg | -
DHNAS: 1,4-dihydroxy-2-naphthoyl-CoA synthase | proton + O-Succinylbenzoyl-CoA => 1,4-Dihydroxy-2-naphthoyl-CoA + Water | cytoplasm | - | HJ96_RS04975 | -
NPHS: naphthoate synthase | O-Succinylbenzoyl-CoA => Coenzyme A + 1,4-Dihydroxy-2-naphthoate | cytoplasm | 4.1.3.36 | 1001725.3.3725.peg | -
DHNAOT: 1,4-dihydroxy-2-naphthoate octaprenyltransferase | 1,4-Dihydroxy-2-naphthoate + all-trans-Octaprenyl diphosphate => 2-Demethylmenaquinone 8 + Carbon dioxide + proton + Diphosphate | cytoplasm | - | 1001725.3.3739.peg | -

Genes: 1001725.3.3710.peg, 1001725.3.3739.peg, HJ96_RS04975, 1001725.3.3334.peg, 1001725.3.3725.peg, 1001725.3.3713.peg, 1001725.3.44.peg, 1001725.3.3714.peg, 1001725.3.3733.peg, 1001725.3.4450.peg, 1001725.3.3715.peg